One subsystem of Lactobacillus farciminis KCTC 3681 = DSM 20184 (Tjmoutinho/Lactobacillus), a genome-scale metabolic model of Companilactobacillus farciminis KCTC 3681 = DSM 20184: 11 reactions and 20 genes.
The model file names no subsystems; reactions are grouped by the subsystem or pathway that their identifiers have in BiGG, VMH, KEGG or MetaCyc, so a group may be only a fragment of its pathway.

reaction | equation | compartment | EC | gene rule | PMID
UDPglucose 4-epimerase | UDP-glucose <=> UDP-galactose | cytosol | 5.1.3.2 | 936140_._8_._peg_._1164 | -
UTP:alpha-D-galactose-1-phosphate uridylyltransferase | UTP + D-Galactose 1-phosphate <=> PPi + UDP-galactose | cytosol | 2.7.7.10 | 936140_._8_._peg_._1462 or 936140_._8_._peg_._655 | -
sucrose glucohydrolase | H2O + Sucrose => D-Glucose + D-Fructose | cytosol | 3.2.1.10, 3.2.1.20, 3.2.1.48 | 936140_._8_._peg_._1185 or 936140_._8_._peg_._1188 or 936140_._8_._peg_._2428 or 936140_._8_._peg_._2442 | -
Lactose 6-phosphate 6-phosphogalactohydrolase | H2O + Lactose-6-phosphate => beta-D-Glucose + 6-Phospho-D-galactose | cytosol | 3.2.1.85 | 936140_._8_._peg_._1526 or 936140_._8_._peg_._1530 or 936140_._8_._peg_._181 | -
D-Galactose 6-phosphate ketol-isomerase | 6-Phospho-D-galactose <=> D-Tagatose 6-phosphate | cytosol | 5.3.1.26 | 936140_._8_._peg_._202 or 936140_._8_._peg_._201 | -
UTP:D-Tagatose 6-phosphate 1-phosphotransferase | UTP + D-Tagatose 6-phosphate <=> UDP + H+ + D-Tagatose 1,6-biphosphate | cytosol | 2.7.1.11 | 936140_._8_._peg_._816 | -
CTP:D-Tagatose 6-phosphate 1-phosphotransferase | CTP + D-Tagatose 6-phosphate <=> H+ + CDP + D-Tagatose 1,6-biphosphate | cytosol | 2.7.1.11 | 936140_._8_._peg_._816 | -
ATP:D-tagatose-6-phosphate 1-phosphotransferase | ATP + D-Tagatose 6-phosphate <=> ADP + H+ + D-Tagatose 1,6-biphosphate | cytosol | 2.7.1.11, 2.7.1.144, 2.7.1.56 | ((936140_._8_._peg_._1489 or 936140_._8_._peg_._200) and 936140_._8_._peg_._1475) or (936140_._8_._peg_._123 or 936140_._8_._peg_._1464) or 936140_._8_._peg_._816 or 936140_._8_._peg_._656 | -
ITP:D-Tagatose 6-phosphate 1-phosphotransferase | ITP + D-Tagatose 6-phosphate <=> H+ + IDP + D-Tagatose 1,6-biphosphate | cytosol | 2.7.1.11 | 936140_._8_._peg_._816 | -
D-tagatose 1,6-bisphosphate D-glyceraldehyde-3-phosphate-lyase (glycerone-phosphate-forming) | D-Tagatose 1,6-biphosphate <=> Glycerone-phosphate + Glyceraldehyde3-phosphate | cytosol | 4.1.2.40 | 936140_._8_._peg_._199 | -
ATP:D-galactose 1-phosphotransferase | ATP + Galactose <=> ADP + H+ + D-Galactose 1-phosphate | cytosol | 2.7.1.6 | 936140_._8_._peg_._656 | -

Genes: 936140_._8_._peg_._816, 936140_._8_._peg_._1489, 936140_._8_._peg_._200, 936140_._8_._peg_._1475, 936140_._8_._peg_._123, 936140_._8_._peg_._1464, 936140_._8_._peg_._656, 936140_._8_._peg_._1164, 936140_._8_._peg_._199, 936140_._8_._peg_._1185, 936140_._8_._peg_._1188, 936140_._8_._peg_._2428, 936140_._8_._peg_._2442, 936140_._8_._peg_._202, 936140_._8_._peg_._201, 936140_._8_._peg_._1462, 936140_._8_._peg_._655, 936140_._8_._peg_._1526, 936140_._8_._peg_._1530, 936140_._8_._peg_._181

Subsystem: Galactose metabolism